Carbon fixation pathways in prokaryotes in Staphylococcus aureus subsp. aureus 71193
Subsystem of Path2Models BMID000000142609, a genome-scale metabolic model of Staphylococcus aureus subsp. aureus 71193. It holds 23 reactions and 41 genes.
The model assigns no subsystems; reactions are grouped by the KEGG pathway of their KEGG reaction, so a group may be only a fragment of its pathway. Arrows are two-way because the pipeline did not curate directions.

1. Succinate:CoA ligase (ADP-forming), EC 6.2.1.4, 6.2.1.5
   ADP + phosphate + succinyl-CoA(5-) ⇌ CoA + succinate(2-) + ATP  (intracellular)
   Genes: ST398NM01_1245 or ST398NM01_1246

2. Succinate:(acceptor) oxidoreductase, EC 1.3.5.1, 1.3.99.1
   H(+) + succinate(2-) + FAD ⇌ H(+) + FADH2 + fumarate(2-)  (intracellular)
   Genes: ST398NM01_1143 or ST398NM01_1144 or ST398NM01_1145

3. (S)-malate hydro-lyase (fumarate-forming), EC 4.2.1.2
   H2O + fumarate(2-) ⇌ (S)-malate  (intracellular)
   Genes: ST398NM01_1917

4. succinyl-CoA:malate CoA-transferase, EC 2.8.3.-
   succinyl-CoA(5-) + (S)-malate ⇌ (S)-malyl-CoA + succinate(2-)  (intracellular)
   Genes: ST398NM01_1245 or ST398NM01_1246

5. isocitrate hydro-lyase (cis-aconitate-forming), EC 4.2.1.3
   H2O + cis-aconitate(3-) ⇌ isocitrate(3-)  (intracellular)
   Genes: ST398NM01_1352

6. Isocitrate:NADP+ oxidoreductase (decarboxylating), EC 1.1.1.42
   CO(2) + 2-oxoglutarate + NADPH ⇌ NADP(+) + isocitrate(3-)  (intracellular)
   Genes: ST398NM01_1748

7. 5,10-methylenetetrahydrofolate:NADP+ oxidoreductase, EC 1.5.1.5
   (6R)-5,10-methylenetetrahydrofolate + NADP(+) ⇌ (6R)-5,10-methenyltetrahydrofolate + NADPH  (intracellular)
   Genes: ST398NM01_1061

8. 5,10-Methenyltetrahydrofolate 5-hydrolase (decyclizing), EC 3.5.4.9, 6.3.4.3
   H2O + (6R)-5,10-methenyltetrahydrofolate ⇌ H(+) + 10-formyltetrahydrofolate(2-)  (intracellular)
   Genes: ST398NM01_1061

9. Formate:tetrahydrofolate ligase (ADP-forming), EC 3.5.4.9, 6.3.4.3
   ATP + formate + (6S)-5,6,7,8-tetrahydrofolate ⇌ 10-formyltetrahydrofolate(2-) + ADP + phosphate  (intracellular)
   Genes: ST398NM01_1784 or ST398NM01_1070 or ST398NM01_1071

10. formate:NADP+ oxidoreductase, EC 1.2.1.2, 1.2.1.43
   formate + NADP(+) ⇌ CO(2) + NADPH  (intracellular)
   Genes: ST398NM01_0191 or ST398NM01_2360

11. 2-oxoglutarate:ferredoxin oxidoreductase (decarboxylating), EC 1.2.7.3
   2 H(+) + CO(2) + 2 reduced ferredoxin + succinyl-CoA(5-) ⇌ CoA + 2 oxidized ferredoxin + 2-oxoglutarate  (intracellular)
   Genes: ST398NM01_1291 or ST398NM01_1292 or ST398NM01_1093 or ST398NM01_1414 or ST398NM01_1415 or ST398NM01_1584

12. pyruvate:ferredoxin 2-oxidoreductase (CoA-acetylating), EC 1.2.7.-, 1.2.7.1
   H(+) + CO(2) + reduced ferredoxin + acetyl-CoA(4-) ⇌ CoA + oxidized ferredoxin + pyruvate  (intracellular)
   Genes: ST398NM01_0235 or ST398NM01_1090 or ST398NM01_1091 or ST398NM01_1092 or ST398NM01_1093 or ST398NM01_1584

13. Pyruvate:carbon-dioxide ligase (ADP-forming), EC 6.4.1.1
   pyruvate + ATP + bicarbonate ⇌ H(+) + oxaloacetate + ADP + phosphate  (intracellular)
   Genes: ST398NM01_1111

14. acetyl-CoA:oxaloacetate C-acetyltransferase [(pro-S)-carboxymethyl-forming, ADP-phosphorylating], EC 2.3.3.8, 4.1.3.6
   CoA + citrate + ATP ⇌ acetyl-CoA(4-) + oxaloacetate + ADP + phosphate  (intracellular)
   Genes: ST398NM01_1749

15. Acetate:CoA ligase (AMP-forming), EC 6.2.1.1
   diphosphate(3-) + AMP + acetyl-CoA(4-) ⇌ CoA + acetate + ATP  (intracellular)
   Genes: ST398NM01_1785 or ST398NM01_2656

16. ATP:acetate phosphotransferase, EC 2.7.2.1, 2.7.2.15
   acetyl phosphate(2-) + ADP ⇌ acetate + ATP  (intracellular)
   Genes: ST398NM01_1764

17. Acetyl-CoA:acetyl-CoA C-acetyltransferase, EC 2.3.1.16, 2.3.1.9
   CoA + acetoacetyl-CoA(4-) ⇌ 2 acetyl-CoA(4-)  (intracellular)
   Genes: ST398NM01_0434 or ST398NM01_0650

18. acetyl-CoA:phosphate acetyltransferase, EC 2.3.1.8
   CoA + acetyl phosphate(2-) ⇌ acetyl-CoA(4-) + phosphate  (intracellular)
   Genes: ST398NM01_0662

19. Acetyl-CoA:carbon-dioxide ligase (ADP-forming), EC 6.4.1.2
   H(+) + malonyl-CoA(5-) + ADP + phosphate ⇌ acetyl-CoA(4-) + ATP + bicarbonate  (intracellular)
   Genes: ST398NM01_1592 or ST398NM01_1593 or ST398NM01_1670 or ST398NM01_1671 or ST398NM01_1753 or ST398NM01_1754

20. phosphate:oxaloacetate carboxy-lyase (adding phosphate;phosphoenolpyruvate-forming), EC 4.1.1.31
   H(+) + oxaloacetate + phosphate ⇌ CO(2) + H2O + phosphoenolpyruvate  (intracellular)
   Genes: ST398NM01_1839

21. ATP:pyruvate,water phosphotransferase, EC 2.7.9.2
   H2O + pyruvate + ATP ⇌ 2 H(+) + AMP + phosphoenolpyruvate + phosphate  (intracellular)
   Genes: ST398NM01_1751

22. citrate hydro-lyase (cis-aconitate-forming), EC 4.2.1.3, 4.2.1.4
   H2O + cis-aconitate(3-) ⇌ citrate  (intracellular)
   Genes: ST398NM01_1352

23. (S)-3-Hydroxybutanoyl-CoA:NAD+ oxidoreductase, EC 1.1.1.157, 1.1.1.211, 1.1.1.35
   H(+) + NADH(2-) + acetoacetyl-CoA(4-) ⇌ (S)-3-hydroxybutanoyl-CoA(4-) + NAD(+)  (intracellular)
   Genes: ST398NM01_0242

Genes: ST398NM01_1785, ST398NM01_2656, ST398NM01_1291, ST398NM01_1292, ST398NM01_1093, ST398NM01_1414, ST398NM01_1415, ST398NM01_1584, ST398NM01_1245, ST398NM01_1246, ST398NM01_1917, ST398NM01_1352, ST398NM01_1111, ST398NM01_0242, ST398NM01_0434, ST398NM01_0650, ST398NM01_0662, ST398NM01_1764, ST398NM01_1748, ST398NM01_1592, ST398NM01_1593, ST398NM01_1670, ST398NM01_1671, ST398NM01_1753, ST398NM01_1754, ST398NM01_1143, ST398NM01_1144, ST398NM01_1145, ST398NM01_1061, ST398NM01_1784, ST398NM01_1070, ST398NM01_1071, ST398NM01_0235, ST398NM01_1090, ST398NM01_1091, ST398NM01_1092, ST398NM01_1749, ST398NM01_1839, ST398NM01_1751, ST398NM01_0191, ST398NM01_2360